One subsystem of AGORA2 Staphylococcus epidermidis UC7032, a genome-scale metabolic model of Staphylococcus epidermidis UC7032, version 2.01: 13 reactions and 19 genes.

1. ATP phosphoribosyltransferase, EC 2.4.2.17
   ATP + 5-Phospho-alpha-D-ribose 1-diphosphate → Diphosphate + 1-(5-Phosphoribosyl)-ATP  (cytosol)
   Genes: 1327991.3.1797_2.peg or 1327991.3.1798_1.peg

2. phosphoribosyl-ATP pyrophosphatase, EC 3.6.1.31
   H2O + 1-(5-Phosphoribosyl)-ATP → H+ + Diphosphate + 1-(5-Phosphoribosyl)-AMP  (cytosol)
   Genes: 1327991.3.1804_5_4.peg

3. phosphoribosyl-AMP cyclohydrolase, EC 3.5.4.19
   H2O + 1-(5-Phosphoribosyl)-AMP → 1-(5-Phosphoribosyl)-5-[(5-phosphoribosylamino)methylideneamino]imidazole-4-carboxamide  (cytosol)
   Genes: 1327991.3.1804_5_4.peg

4. 1-(5-phosphoribosyl)-5-[(5-phosphoribosylamino)methylideneamino)imidazole-4-carboxamide isomerase, EC 5.3.1.16
   1-(5-Phosphoribosyl)-5-[(5-phosphoribosylamino)methylideneamino]imidazole-4-carboxamide ⇌ 5-[(5-phospho-1-deoxyribulos-1-ylamino)methylideneamino]-1-(5-phosphoribosyl)imidazole-4-carboxamide  (cytosol)
   Genes: 1327991.3.1802_6.peg

5. Imidazole-glycerol-3-phosphate synthase, EC 2.4.2.-
   L-glutamine + 5-[(5-phospho-1-deoxyribulos-1-ylamino)methylideneamino]-1-(5-phosphoribosyl)imidazole-4-carboxamide → 5-Amino-1-(5-Phospho-D-ribosyl)imidazole-4-carboxamide + D-erythro-1-(Imidazol-4-yl)glycerol 3-phosphate + L-glutamate + H+  (cytosol)
   Genes: 1327991.3.1801_7.peg

6. imidazoleglycerol-phosphate dehydratase, EC 4.2.1.19
   D-erythro-1-(Imidazol-4-yl)glycerol 3-phosphate → H2O + 3-(Imidazol-4-yl)-2-oxopropyl phosphate  (cytosol)
   Genes: 1327991.3.1800_8.peg

7. formimidoylglutamase, EC 3.5.3.8
   N-Formimidoyl-L-glutamate + H2O + H+ → Formamide + L-glutamate  (cytosol)
   Genes: L086_RS06865 or L086_RS08365

8. histidinol dehydrogenase, EC 1.1.1.23
   H2O + L-Histidinol + 2 NAD+ → 3 H+ + L-histidine + 2 NADH  (cytosol)
   Genes: 1327991.3.1799_15.peg

9. L-histidinol:NAD+ oxidoreductase
   L-Histidinol + NAD+ ⇌ H+ + L-Histidinal + NADH  (cytosol)
   Genes: (L086_RS02720 or WP_038813032.1) or (WP_038813032.1 or L086_RS02720)

10. L-histidinal:NAD+ oxidoreductase
   H2O + L-Histidinal + NAD+ → 2 H+ + L-histidine + NADH  (cytosol)
   Genes: (L086_RS02720 or WP_038813032.1) or (WP_038813032.1 or L086_RS02720)

11. Imidazole Acetaldeyde Dehydrogenase, EC 1.2.1.3
   H2O + imidazole-4-acetaldehyde + NAD+ → 2 H+ + imidazol-4-ylacetate + NADH  (cytosol)
   Genes: WP_002447113.1 or WP_002475118.1 or WP_038813226.1 or L086_RS09805 or WP_002475608.1 or L086_RS00280

12. iad[c] amidohydrolase, EC 3.5.1.4
   H2O + Indole-3-acetamide → indole-3-acetate + Ammonium  (cytosol)
   Genes: L086_RS06270

13. N-Formyl-L-aspartate amidohydrolase
   H2O + N-Formyl-L-aspartate ⇌ L-aspartate + Formate  (cytosol)
   Genes: L086_RS09795

Genes: 1327991.3.1797_2.peg, 1327991.3.1798_1.peg, L086_RS06865, L086_RS08365, 1327991.3.1799_15.peg, L086_RS02720, WP_038813032.1, 1327991.3.1801_7.peg, 1327991.3.1800_8.peg, WP_002447113.1, WP_002475118.1, WP_038813226.1, L086_RS09805, WP_002475608.1, L086_RS00280, L086_RS06270, L086_RS09795, 1327991.3.1804_5_4.peg, 1327991.3.1802_6.peg

Subsystem: Histidine metabolism